One subsystem of output_orthofinder_from_HS (PaulineGHG/aucomana), a genome-scale metabolic model of an organism or community that the file does not name: 5 reactions and 7 genes.

reaction | equation | compartment | EC | gene rule | PMID
phosphopyruvate hydratase | 2-phospho-D-glycerate <=> H2O + phosphoenolpyruvate | cytosol | - | LF82_0562 | -
pyruvate kinase I | H+ + phosphoenolpyruvate + ADP => pyruvate + ATP | cytosol | - | (LF82_1789) or (LF82_1790) | -
pyruvate dehydrogenase (cytochrome) | pyruvate + CoA + NAD+ => acetyl-CoA + CO2 + NADH | cytosol | - | LF82_1694 | -
2,3-bisphosphoglycerate-dependent phosphoglycerate mutase | 2-phospho-D-glycerate <=> 3-phospho-D-glycerate | cytosol | - | (LF82_0917) or (LF82_0916) | -
phosphoglycerate kinase | 3-phospho-D-glycerate + ATP <=> 3-phospho-D-glyceroyl phosphate + ADP | cytosol | - | LF82_1630 | -

Subsystem: 1-butanol autotrophic biosynthesis (engineered)